# Nucleotide metabolism - Streptococcus iniae SF1
KEGG pathway sik01232
Organism: Streptococcus iniae SF1 (Prokaryotes > Bacteria > Bacilli > Streptococcus)
Derived from the reference map by orthology, which does not show that the pathway is active here.
Class: Pathway map

Deoxyribonucleotide biosynthesis, ADP/GDP/CDP/UDP => dATP/dGTP/dCTP/dUTP (module M00053, complete in this genome)
Step 1: ADP => dADP. dADP + Thioredoxin disulfide + H2O <=> Thioredoxin + ADP (R02017, EC 1.17.4.1). Catalysed by ribonucleoside-diphosphate reductase alpha chain: K710_0648; ribonucleoside-diphosphate reductase beta chain: K710_0647.
Step 2: dADP <=> dATP. ATP + dADP <=> ADP + dATP (R01137, EC 2.7.4.6). Catalysed by nucleoside-diphosphate kinase: K710_0806.
Step 3: New starting compound: GDP => dGDP. dGDP + Thioredoxin disulfide + H2O <=> GDP + Thioredoxin (R02019, EC 1.17.4.1). Catalysed by ribonucleoside-diphosphate reductase alpha chain: K710_0648; ribonucleoside-diphosphate reductase beta chain: K710_0647.
Step 4: dGDP <=> dGTP. ATP + dGDP <=> ADP + dGTP (R01857, EC 2.7.4.6). Catalysed by nucleoside-diphosphate kinase: K710_0806.
Step 5: New starting compound: CDP => dCDP. dCDP + Thioredoxin disulfide + H2O <=> Thioredoxin + CDP (R02024, EC 1.17.4.1). Catalysed by ribonucleoside-diphosphate reductase alpha chain: K710_0648; ribonucleoside-diphosphate reductase beta chain: K710_0647.
Step 6: dCDP <=> dCTP. ATP + dCDP <=> ADP + dCTP (R02326, EC 2.7.4.6). Catalysed by nucleoside-diphosphate kinase: K710_0806.
Step 7: New starting compound: UDP <=> dUDP. dUDP + Thioredoxin disulfide + H2O <=> Thioredoxin + UDP (R02018, EC 1.17.4.1). Catalysed by ribonucleoside-diphosphate reductase alpha chain: K710_0648; ribonucleoside-diphosphate reductase beta chain: K710_0647.
Step 8: dUDP <=> dUTP. ATP + dUDP <=> ADP + dUTP (R02331, EC 2.7.4.6). Catalysed by nucleoside-diphosphate kinase: K710_0806.

Pyrimidine deoxyribonucleotide biosynthesis, UDP => dTTP (module M00938, complete in this genome)
Step 1: UDP <=> dUDP. Reaction R02018 (K710_0648, K710_0647), as in step 7 of module M00053.
Step 2: dUDP <=> dUTP. Reaction R02331 (K710_0806), as in step 8 of module M00053.
Step 3: dUTP => dUMP. dUTP + H2O <=> dUMP + Diphosphate (R02100, EC 3.6.1.23). Catalysed by dUTP diphosphatase: K710_1972.
Step 4: dUMP => dTMP. dUMP + 5,10-Methylenetetrahydrofolate <=> Dihydrofolate + dTMP (R02101, EC 2.1.1.45). Catalysed by thymidylate synthase: K710_1151.
Step 5: dTMP => dTDP. ATP + dTMP <=> ADP + dTDP (R02094, EC 2.7.4.9). Catalysed by dTMP kinase: K710_1539.
Step 6: dTDP <=> dTTP. ATP + dTDP <=> ADP + dTTP (R02093, EC 2.7.4.6). Catalysed by nucleoside-diphosphate kinase: K710_0806.

Guanine ribonucleotide biosynthesis, IMP => GDP,GTP (module M00050, complete in this genome)
Step 1: IMP => Xanthosine 5'-phosphate. IMP + NAD+ + H2O <=> Xanthosine 5'-phosphate + NADH + H+ (R01130, EC 1.1.1.205). Catalysed by IMP dehydrogenase: K710_2203.
Step 2: Xanthosine 5'-phosphate => GMP. ATP + Xanthosine 5'-phosphate + Ammonia <=> AMP + Diphosphate + GMP (R01230, EC 6.3.5.2). Catalysed by GMP synthase (glutamine-hydrolysing): K710_1055. Alternatively: ATP + Xanthosine 5'-phosphate + L-Glutamine + H2O <=> AMP + Diphosphate + GMP + L-Glutamate (R01231, EC 6.3.5.2). Catalysed by GMP synthase (glutamine-hydrolysing): K710_1055.
Step 3: GMP <=> GDP. ATP + GMP <=> ADP + GDP (R00332, EC 2.7.4.8). Catalysed by guanylate kinase: K710_1660.
Step 4: GDP <=> GTP. ATP + GDP <=> ADP + GTP (R00330, EC 2.7.4.6). Catalysed by nucleoside-diphosphate kinase: K710_0806.

Pyrimidine ribonucleotide biosynthesis, UMP => UDP/UTP,CDP/CTP (module M00052, complete in this genome)
Step 1: UMP <=> UDP. ATP + UMP <=> ADP + UDP (R00158, EC 2.7.4.22). Catalysed by uridylate kinase: K710_1490.
Step 2: UDP <=> UTP. ATP + UDP <=> ADP + UTP (R00156, EC 2.7.4.6). Catalysed by nucleoside-diphosphate kinase: K710_0806.
Step 3: UTP => CTP. ATP + UTP + Ammonia <=> ADP + Orthophosphate + CTP (R00571, EC 6.3.4.2). Catalysed by CTP synthase: K710_0404. Alternatively: ATP + UTP + L-Glutamine + H2O <=> ADP + Orthophosphate + CTP + L-Glutamate (R00573, EC 6.3.4.2). Catalysed by CTP synthase: K710_0404.
Step 4: CTP <=> CDP. ATP + CDP <=> ADP + CTP (R00570, EC 2.7.4.6). Catalysed by nucleoside-diphosphate kinase: K710_0806.

Adenine ribonucleotide biosynthesis, IMP => ADP,ATP (module M00049, complete in this genome)
Step 1: IMP => N6-(1,2-Dicarboxyethyl)-AMP. GTP + IMP + L-Aspartate <=> GDP + Orthophosphate + N6-(1,2-Dicarboxyethyl)-AMP (R01135, EC 6.3.4.4). Catalysed by adenylosuccinate synthase: K710_0187.
Step 2: N6-(1,2-Dicarboxyethyl)-AMP => AMP. N6-(1,2-Dicarboxyethyl)-AMP <=> Fumarate + AMP (R01083, EC 4.3.2.2). Catalysed by adenylosuccinate lyase: K710_0067.
Step 3: AMP <=> ADP. ATP + AMP <=> 2 ADP (R00127, EC 2.7.4.3). Catalysed by adenylate kinase: K710_0101.
Step 4: ADP <=> ATP. ATP + NDP <=> ADP + Nucleoside triphosphate (R00331, EC 2.7.4.6). Catalysed by nucleoside-diphosphate kinase: K710_0806.

Further reactions
* Adenosine => Inosine. Adenosine + H2O <=> Inosine + Ammonia (R01560, EC 3.5.4.4). Catalysed by adenosine deaminase: K710_1306.
* Inosine <=> Hypoxanthine. Inosine + Orthophosphate <=> Hypoxanthine + alpha-D-Ribose 1-phosphate (R01863, EC 2.4.2.1). Catalysed by purine-nucleoside phosphorylase: K710_0828; purine-nucleoside phosphorylase: K710_0829.
* Guanosine <=> Guanine. Guanosine + Orthophosphate <=> Guanine + alpha-D-Ribose 1-phosphate (R02147, EC 2.4.2.1). Catalysed by purine-nucleoside phosphorylase: K710_0828; purine-nucleoside phosphorylase: K710_0829.
* Adenine <=> AMP. AMP + Diphosphate <=> Adenine + 5-Phospho-alpha-D-ribose 1-diphosphate (R00190, EC 2.4.2.7). Catalysed by adenine phosphoribosyltransferase: K710_0758.
* Hypoxanthine => IMP. IMP + Diphosphate <=> Hypoxanthine + 5-Phospho-alpha-D-ribose 1-diphosphate (R01132, EC 2.4.2.8). Catalysed by hypoxanthine phosphoribosyltransferase: K710_0013.
* GMP => IMP. IMP + Ammonia + NADP+ <=> GMP + NADPH + H+ (R01134, EC 1.7.1.7). Catalysed by GMP reductase: K710_1088.
* Deoxyguanosine <=> Guanine. Deoxyguanosine + Orthophosphate <=> Guanine + 2-Deoxy-D-ribose 1-phosphate (R01969, EC 2.4.2.1). Catalysed by purine-nucleoside phosphorylase: K710_0828; purine-nucleoside phosphorylase: K710_0829.
* Guanine => GMP. GMP + Diphosphate <=> Guanine + 5-Phospho-alpha-D-ribose 1-diphosphate (R01229, EC 2.4.2.22, 2.4.2.8). Catalysed by hypoxanthine phosphoribosyltransferase: K710_0013; xanthine phosphoribosyltransferase: K710_1087.
* dGMP <=> dGDP. ATP + dGMP <=> ADP + dGDP (R02090, EC 2.7.4.8). Catalysed by guanylate kinase: K710_1660.
* Uracil => UMP. UMP + Diphosphate <=> Uracil + 5-Phospho-alpha-D-ribose 1-diphosphate (R00966, EC 2.4.2.9). Catalysed by uracil phosphoribosyltransferase: K710_1550; pyrimidine operon attenuation protein / uracil phosphoribosyltransferase: K710_1195.
* UMP => Uridine. UMP + H2O <=> Uridine + Orthophosphate (R00963, EC 3.1.3.-). Catalysed by pyrimidine 5'-nucleotidase: K710_0818.
* Uridine => UMP. ATP + Uridine <=> ADP + UMP (R00964, EC 2.7.1.48). Catalysed by uridine kinase: K710_0251, K710_0656.
* Uridine => UMP. GTP + Uridine <=> GDP + UMP (R00968, EC 2.7.1.48). Catalysed by uridine kinase: K710_0251, K710_0656.
* Uridine <=> Uracil. Uridine + Orthophosphate <=> Uracil + alpha-D-Ribose 1-phosphate (R01876, EC 2.4.2.2). Catalysed by pyrimidine-nucleoside phosphorylase: K710_0988.
* CMP => Cytidine. CMP + H2O <=> Cytidine + Orthophosphate (R00511, EC 3.1.3.-). Catalysed by pyrimidine 5'-nucleotidase: K710_0818.
* Cytidine => CMP. ATP + Cytidine <=> ADP + CMP (R00513, EC 2.7.1.48). Catalysed by uridine kinase: K710_0251, K710_0656.
* CMP <=> CDP. ATP + CMP <=> ADP + CDP (R00512, EC 2.7.4.25). Catalysed by CMP/dCMP kinase: K710_1222.
* Cytidine => CMP. GTP + Cytidine <=> GDP + CMP (R00517, EC 2.7.1.48). Catalysed by uridine kinase: K710_0251, K710_0656.
* Cytidine => Uridine. Cytidine + H2O <=> Uridine + Ammonia (R01878, EC 3.5.4.5). Catalysed by cytidine deaminase: K710_0990.
* Cytidine <=> Cytosine. Cytidine + Orthophosphate <=> Cytosine + alpha-D-Ribose 1-phosphate (R02296, EC 2.4.2.2). Catalysed by pyrimidine-nucleoside phosphorylase: K710_0988.
* dCMP => dUMP. dCMP + H2O <=> dUMP + Ammonia (R01663, EC 3.5.4.12). Catalysed by dCMP deaminase: K710_1810.
* dUMP => dUDP. ATP + dUMP <=> ADP + dUDP (R02098, EC 2.7.4.9). Catalysed by dTMP kinase: K710_1539.
* dUMP => Deoxyuridine. dUMP + H2O <=> Deoxyuridine + Orthophosphate (R02102, EC 3.1.3.-). Catalysed by pyrimidine 5'-nucleotidase: K710_0818.
* Deoxyuridine => dUMP. ATP + Deoxyuridine <=> ADP + dUMP (R02099, EC 2.7.1.21). Catalysed by thymidine kinase: K710_1078.
* dCMP => Deoxycytidine. dCMP + H2O <=> Deoxycytidine + Orthophosphate (R01664, EC 3.1.3.-). Catalysed by pyrimidine 5'-nucleotidase: K710_0818.
* dCMP <=> dCDP. ATP + dCMP <=> ADP + dCDP (R01665, EC 2.7.4.25). Catalysed by CMP/dCMP kinase: K710_1222.
* Deoxycytidine => Deoxyuridine. Deoxycytidine + H2O <=> Deoxyuridine + Ammonia (R02485, EC 3.5.4.5). Catalysed by cytidine deaminase: K710_0990.
* dTMP => Thymidine. dTMP + H2O <=> Thymidine + Orthophosphate (R01569, EC 3.1.3.-). Catalysed by pyrimidine 5'-nucleotidase: K710_0818.
* Thymidine => dTMP. ATP + Thymidine <=> ADP + dTMP (R01567, EC 2.7.1.21). Catalysed by thymidine kinase: K710_1078.
* Thymidine <=> Thymine. Thymidine + Orthophosphate <=> Thymine + 2-Deoxy-D-ribose 1-phosphate (R01570, EC 2.4.2.2). Catalysed by pyrimidine-nucleoside phosphorylase: K710_0988.
* Adenosine <=> Adenine. Adenosine + Orthophosphate <=> Adenine + alpha-D-Ribose 1-phosphate (R01561, EC 2.4.2.1). Catalysed by purine-nucleoside phosphorylase: K710_0828; purine-nucleoside phosphorylase: K710_0829.
* Xanthine => Xanthosine 5'-phosphate. Xanthosine 5'-phosphate + Diphosphate <=> Xanthine + 5-Phospho-alpha-D-ribose 1-diphosphate (R02142, EC 2.4.2.22, 2.4.2.8). Catalysed by hypoxanthine phosphoribosyltransferase: K710_0013; xanthine phosphoribosyltransferase: K710_1087.
* Xanthosine <=> Xanthine. Xanthosine + Orthophosphate <=> Xanthine + alpha-D-Ribose 1-phosphate (R02297, EC 2.4.2.1). Catalysed by purine-nucleoside phosphorylase: K710_0828; purine-nucleoside phosphorylase: K710_0829.
* ATP => dATP. ATP + Formate <=> dATP + CO2 + H2O (R11634, EC 1.1.98.6). Catalysed by ribonucleoside-triphosphate reductase (formate): K710_2141.
* GTP => dGTP. GTP + Formate <=> dGTP + CO2 + H2O (R11633, EC 1.1.98.6). Catalysed by ribonucleoside-triphosphate reductase (formate): K710_2141.
* UTP => dUTP. UTP + Formate <=> dUTP + CO2 + H2O (R11635, EC 1.1.98.6). Catalysed by ribonucleoside-triphosphate reductase (formate): K710_2141.
* CTP => dCTP. CTP + Formate <=> dCTP + CO2 + H2O (R11636, EC 1.1.98.6). Catalysed by ribonucleoside-triphosphate reductase (formate): K710_2141.
* XTP => Xanthosine 5'-phosphate. XTP + H2O <=> Xanthosine 5'-phosphate + Diphosphate (R02720, EC 3.6.1.66). Catalysed by XTP/dITP diphosphohydrolase: K710_1580.
* dIDP <=> dITP. ATP + dIDP <=> ADP + dITP (R03530, EC 2.7.4.6). Catalysed by nucleoside-diphosphate kinase: K710_0806.
* dITP => 2'-Deoxyinosine 5'-phosphate. dITP + H2O <=> 2'-Deoxyinosine 5'-phosphate + Diphosphate (R03531, EC 3.6.1.66). Catalysed by XTP/dITP diphosphohydrolase: K710_1580.
* Deoxyinosine <=> Hypoxanthine. Deoxyinosine + Orthophosphate <=> Hypoxanthine + 2-Deoxy-D-ribose 1-phosphate (R02748, EC 2.4.2.1). Catalysed by purine-nucleoside phosphorylase: K710_0828; purine-nucleoside phosphorylase: K710_0829.
* IDP <=> ITP. ATP + IDP <=> ADP + ITP (R00722, EC 2.7.4.6). Catalysed by nucleoside-diphosphate kinase: K710_0806.
* dAMP <=> dADP. ATP + dAMP <=> ADP + dADP (R01547, EC 2.7.4.3). Catalysed by adenylate kinase: K710_0101.
* Deoxyadenosine => Deoxyinosine. Deoxyadenosine + H2O <=> Deoxyinosine + Ammonia (R02556, EC 3.5.4.4). Catalysed by adenosine deaminase: K710_1306.
* Deoxyadenosine <=> Adenine. Deoxyadenosine + Orthophosphate <=> Adenine + 2-Deoxy-D-ribose 1-phosphate (R02557, EC 2.4.2.1). Catalysed by purine-nucleoside phosphorylase: K710_0828; purine-nucleoside phosphorylase: K710_0829.

Modules complete in this genome
* Adenine ribonucleotide biosynthesis, IMP => ADP,ATP (M00049)
* Guanine ribonucleotide biosynthesis, IMP => GDP,GTP (M00050)
* Pyrimidine ribonucleotide biosynthesis, UMP => UDP/UTP,CDP/CTP (M00052)
* Deoxyribonucleotide biosynthesis, ADP/GDP/CDP/UDP => dATP/dGTP/dCTP/dUTP (M00053)
* Pyrimidine deoxyribonucleotide biosynthesis, UDP => dTTP (M00938)
